One subsystem of 1163743.3 (emmamglass/PATHGENN), a genome-scale metabolic model of Helicobacter pylori HUP-B14: 3 reactions and 1 gene.
The model file names no subsystems; reactions are grouped by the subsystem or pathway that their identifiers have in BiGG, VMH, KEGG or MetaCyc, so a group may be only a fragment of its pathway.
Gene identifiers with a prefix, such as bsau:DWV08_14330, appear to be sequence matches in KEGG and can belong to other species.

1. D-Chiro-Inositol:Nad+ Oxidoreductase, EC 1.1.1.18, 1.1.1.369
   (+)-chiro-inositol + NAD <-> (2R,3R,4S,5S,6R)-2,3,4,5,6-pentahydroxycyclohexanone + NADH + H+  (cytosol)
   Genes: bsau:DWV08_14330

2. CDPdiacylglycerol:myo-inositol 3-phosphatidyltransferase, EC 2.7.8.11
   L-Inositol + CDP-diacylglycerol <-> 1-Phosphatidyl-myo-inositol + CMP + H+  (cytosol)

3. 1-Phosphatidyl-D-myo-inositol inositolphosphohydrolase, EC 3.1.4.3, 4.6.1.13
   H2O + 1-Phosphatidyl-myo-inositol <-> Inositol 1-phosphate + H+ + 1,2-Diacyl-sn-glycerol  (cytosol)

Subsystem: Inositol phosphate metabolism